A KEGG organism pathway
Organism: Blattabacterium sp. (Nauphoeta cinerea) (Prokaryotes > Bacteria > Bacteroidota > Blattabacterium)
Derived from the reference map by orthology, which does not show that the pathway is active here.

Genes
K645_1276: Enolase [K01689; EC 4.2.1.11]
K645_536: Polyribonucleotide nucleotidyltransferase [K00962; EC 2.7.7.8]
K645_1356: Ribonuclease R [K12573; EC 3.1.13.1]
K645_886: DEAD-box ATP-dependent RNA helicase CshA [K05592; EC 5.6.2.7]
K645_2461: Transcription Termination Factor Rho [K03628]
K645_736: Ribonuclease Y [K18682; EC 3.1.-.-]
K645_1086: Chaperone protein DnaK [K04043]
K645_966: 60 kDa chaperonin [K04077; EC 5.6.1.7]
K645_2211: tRNA nucleotidyltransferase [K00970; EC 2.7.7.19]

The pathway described above: RNA degradation - Blattabacterium sp. (Nauphoeta cinerea)
KEGG pathway blu03018
Class: Genetic Information Processing > Folding, sorting and degradation
